Reactions with no subsystem in Pseudoalteromonas haloplanktis (strain TAC 125) (part 1 of 6)
Subsystem of Path2Models BMID000000141809, a genome-scale metabolic model of Pseudoalteromonas haloplanktis (strain TAC 125). It holds 809 reactions and 586 genes.

- H2O + cystathionine ⇌ homocysteine zwitterion + NH4(+) + pyruvate in the intracellular. Cystathionine L-homocysteine-lyase (deaminating) (EC 4.4.1.8), encoded by PSHAa1925.
- H2O + [tRNAArg2]-adenosine34 ⇌ NH4(+) + [tRNAArg2]-inosine34 in the intracellular. MNXR24109_i (EC 3.5.4.-), encoded by MetaCyc_GJIU_2390_MONOMER.
- a [glycine-cleavage complex H protein] N6-aminomethyldihydrolipoyl-L-lysine + (6S)-5,6,7,8-tetrahydrofolate ⇌ a [glycine-cleavage complex H protein] N6-dihydrolipoyl-L-lysine + NH4(+) + (6R)-5,10-methylenetetrahydrofolate in the intracellular. MNXR20390_i (EC 2.1.2.10), encoded by MetaCyc_GJIU_2530_MONOMER.
- H(+) + NADH(2-) + a [glycine-cleavage complex H protein] N6-lipoyl-L-lysine ⇌ a [glycine-cleavage complex H protein] N6-dihydrolipoyl-L-lysine + NAD(+) in the intracellular. MNXR23378_i (EC 1.8.1.4), no gene assigned.
- H2O + prop-2-ynal + NAD(+) ⇌ 2 H(+) + NADH(2-) + propynoate in the intracellular. 2-Propyn-1-al:NAD+ oxidoreductase (EC 1.2.1.3), encoded by PSHAb0219.
- CoA + pyruvate + NAD(+) ⇌ NADH(2-) + CO(2) + acetyl-CoA(4-) in the intracellular. pyruvate:NAD+ 2-oxidoreductase (CoA-acetylating) (EC 1.2.1.-, 1.2.1.51, 1.2.4.1, 1.8.1.4, 2.3.1.12), encoded by PSHAa0391 or PSHAa0392 or PSHAa0393 or PSHAa0758 or MetaCyc_GJIU_397_MONOMER.
- acetyl-CoA(4-) + Carboxybiotin-carboxyl-carrier protein ⇌ malonyl-CoA(5-) + Holo-[carboxylase] in the intracellular. Acetyl-CoA:carbon-dioxide ligase (ADP-forming) (EC 6.4.1.2), encoded by PSHAa0265 or PSHAa0266 or PSHAa2014 or PSHAa2074.
- ATP + bicarbonate + Holo-[carboxylase] ⇌ Carboxybiotin-carboxyl-carrier protein + ADP + phosphate in the intracellular. biotin-carboxyl-carrier-protein:carbon-dioxide ligase (ADP-forming) (EC 6.3.4.14), encoded by PSHAa0266 or PSHAa0265 or PSHAa2014 or PSHAa2074.
- H(+) + CoA + N(1)-acetylsperminium(3+) ⇌ acetyl-CoA(4-) + spermine(4+) in the intracellular. MNXR1597_i (EC 2.3.1.57, 2.6.1.29), encoded by MetaCyc_GJIU_3055_MONOMER.
- H(+) + CoA + N(1)-acetylspermidine ⇌ spermidine(3+) + acetyl-CoA(4-) in the intracellular. MNXR4886_i (EC 2.3.1.57), encoded by MetaCyc_GJIU_3055_MONOMER.
- H(+) + CoA + Aliphatic-N-Acetyl-Diamines ⇌ an aliphatic α,ω-diamine + acetyl-CoA(4-) in the intracellular. MNXR20296_i (EC 2.3.1.57), encoded by MetaCyc_GJIU_3055_MONOMER.
- CoA + 1-O-acetylmaltose ⇌ acetyl-CoA(4-) + beta-maltose in the intracellular. MNXR37180_i (EC 2.3.1.79), encoded by MetaCyc_GJIU_3047_MONOMER.
- H2O + alpha-maltotriose ⇌ beta-maltose + alpha-D-glucose in the intracellular. MNXR39720_i (EC 3.2.1.20), encoded by MetaCyc_GJIU_1385_MONOMER or MetaCyc_GJIU_1391_MONOMER or MetaCyc_GJIU_2897_MONOMER.
- beta-D-glucose + alpha-maltotetraose ⇌ alpha-maltotriose + beta-maltose in the intracellular. MNXR39730_i (EC 2.4.1.25), no gene assigned.
- alpha-maltotriose + alpha-D-glucose 1-phosphate(2-) ⇌ alpha-maltotetraose + phosphate in the intracellular. MNXR39737_i (EC 2.4.1.1), no gene assigned.
- H2O + limit dextrin ⇌ alpha-maltotetraose + a debranched limit dextrin in the intracellular. MNXR63884_i (EC 3.2.1.33), no gene assigned.
- H2O + alpha-maltose ⇌ 2 alpha-D-glucose in the intracellular. MNXR14493_i (EC 3.2.1.107, 3.2.1.20, 3.2.1.22, 3.2.1.48, 3.2.1.84), encoded by MetaCyc_GJIU_1385_MONOMER or MetaCyc_GJIU_1391_MONOMER or MetaCyc_GJIU_2897_MONOMER.
- H2O + alpha-D-glucose ⇌ alpha-D-glucose + alpha-D-glucose in the intracellular. MNXR62020_i (EC 3.2.1.20), encoded by MetaCyc_GJIU_1385_MONOMER or MetaCyc_GJIU_1391_MONOMER or MetaCyc_GJIU_2897_MONOMER.
- (R)-dihydrolipoamide + acetyl-CoA(4-) ⇌ CoA + S-acetyldihydrolipoamide in the intracellular. MNXR55828_i (EC 2.3.1.12), encoded by MetaCyc_GJIU_397_MONOMER.
- CoA + a [pyruvate dehydrogenase E2 protein] N6-S-acetyldihydrolipoyl-L-lysine ⇌ a [pyruvate dehydrogenase E2 protein] N6-dihydrolipoyl-L-lysine + acetyl-CoA(4-) in the intracellular. MNXR24111_i (EC 2.3.1.12), encoded by MetaCyc_GJIU_397_MONOMER.
- H(+) + NADH(2-) + a [pyruvate dehydrogenase E2 protein] N6-lipoyl-L-lysine ⇌ a [pyruvate dehydrogenase E2 protein] N6-dihydrolipoyl-L-lysine + NAD(+) in the intracellular. MNXR24110_i (EC 1.8.1.4), encoded by MetaCyc_GJIU_398_MONOMER or MetaCyc_GJIU_767_MONOMER.
- CoA + 2-oxoglutarate + NAD(+) ⇌ NADH(2-) + CO(2) + succinyl-CoA(5-) in the intracellular. 2-Oxoglutarate dehydrogenase complex (EC 1.2.1.52, 1.2.4.2, 1.8.1.4, 2.3.1.61), encoded by PSHAa0393 or PSHAa0758 or PSHAa1646 or PSHAa1647.
- H(+) + 3-methyl-2-oxobutanoate + Enzyme N6-(lipoyl)lysine ⇌ CO(2) + [Dihydrolipoyllysine-residue (2-methylpropanoyl)transferase] S-(2-methylpropanoyl)dihydrolipoyllysine in the intracellular. 3-methyl-2-oxobutanoate:[dihydrolipoyllysine-residue (2-methylpropanoyl)transferase] lipoyllysine 2-oxidoreductase (decarboxylating, acceptor-2-methylpropanoylating) (EC 1.2.4.4), encoded by PSHAa1631 or PSHAa1632.
- H(+) + (S)-3-methyl-2-oxovalerate + Enzyme N6-(lipoyl)lysine ⇌ CO(2) + [Dihydrolipoyllysine-residue (2-methylpropanoyl)transferase] S-(2-methylbutanoyl)dihydrolipoyllysine in the intracellular. (S)-3-Methyl-2-oxopentanoate:[dihydrolipoyllysine-residue (2-methylpropanoyl)transferase] lipoyllysine 2-oxidoreductase (decarboxylating, acceptor-2-methylpropanoylating) (EC 1.2.4.4), encoded by PSHAa1631 or PSHAa1632.
- H(+) + 4-methyl-2-oxopentanoate + Enzyme N6-(lipoyl)lysine ⇌ CO(2) + [Dihydrolipoyllysine-residue (2-methylpropanoyl)transferase] S-(3-methylbutanoyl)dihydrolipoyllysine in the intracellular. 4-methyl-2-oxopentanoate:[dihydrolipoyllysine-residue (2-methylpropanoyl)transferase] lipoyllysine 2-oxidoreductase (decarboxylating, acceptor-2-methylpropanoylating) (EC 1.2.4.4), encoded by PSHAa1631 or PSHAa1632.
- 2 H(+) + 2-oxoglutarate + Enzyme N6-(lipoyl)lysine ⇌ CO(2) + [Dihydrolipoyllysine-residue succinyltransferase] S-succinyldihydrolipoyllysine in the intracellular. 2-oxoglutarate:[dihydrolipoyllysine-residue succinyltransferase]-lipoyllysine 2-oxidoreductase (decarboxylating, acceptor-succinylating) (EC 1.2.4.2), encoded by PSHAa0393 or PSHAa0758 or PSHAa1646 or PSHAa1647.
- NAD(+) + (2R,3S)-3-isopropylmalate(2-) ⇌ NADH(2-) + CO(2) + 4-methyl-2-oxopentanoate in the intracellular. RXN-13158.c (EC 1.1.1.85), encoded by PSHAa2893 or MetaCyc_GJIU_2942_MONOMER.
- H(+) + 4-methyl-2-oxopentanoate + an [apo BCAA dehydrogenase E2 protein] N6-lipoyl-L-lysine ⇌ a [apo BCAA dehydrogenase E2 protein] N6-S-[3-methylbutanoyl]dihydrolipoyl-L-lysine + CO(2) in the intracellular. MNXR61998_i (EC 1.2.4.4), encoded by MetaCyc_GJIU_1664_MONOMER or MetaCyc_GJIU_1665_MONOMER.
- a [apo BCAA dehydrogenase E2 protein] N6-S-[3-methylbutanoyl]dihydrolipoyl-L-lysine + CoA ⇌ an [apo BCAA dehydrogenase E2 protein] N6-dihydrolipoyl-L-lysine + isovaleryl-CoA in the intracellular. MNXR61993_i (EC 2.3.1.168), encoded by MetaCyc_GJIU_1663_MONOMER.
- H(+) + NADH(2-) + an [apo BCAA dehydrogenase E2 protein] N6-lipoyl-L-lysine ⇌ an [apo BCAA dehydrogenase E2 protein] N6-dihydrolipoyl-L-lysine + NAD(+) in the intracellular. MNXR22918_i (EC 1.8.1.4), encoded by MetaCyc_GJIU_398_MONOMER or MetaCyc_GJIU_767_MONOMER.
- isobutyryl-CoA + an [apo BCAA dehydrogenase E2 protein] N6-dihydrolipoyl-L-lysine ⇌ an [apo BCAA dehydrogenase E2 protein] N6-S-[2-methylpropanoyl]dihydrolipoyl-L-lysine + CoA in the intracellular. MNXR19382_i (EC 2.3.1.168), encoded by MetaCyc_GJIU_1663_MONOMER.
- H(+) + 3-methyl-2-oxobutanoate + an [apo BCAA dehydrogenase E2 protein] N6-lipoyl-L-lysine ⇌ an [apo BCAA dehydrogenase E2 protein] N6-S-[2-methylpropanoyl]dihydrolipoyl-L-lysine + CO(2) in the intracellular. MNXR61463_i (EC 1.2.4.4), encoded by MetaCyc_GJIU_1664_MONOMER or MetaCyc_GJIU_1665_MONOMER.
- CO(2) + 2 reduced ferredoxin + succinyl-CoA ⇌ CoA + 2 oxidized ferredoxin + 2-oxoglutarate in the intracellular. MNXR61480_i (EC 1.2.7.3), no gene assigned.
- H(+) + 2-oxoglutarate + an aminated amine donor ⇌ L-glutamate + a deaminated amine donor in the intracellular. MNXR62712_i (EC 2.6.1.-), no gene assigned.
- 2-oxoglutarate + L-lysinium(1+) ⇌ allysine zwitterion + L-glutamate in the intracellular. L-Lysine:2-oxoglutarate 6-aminotransferase (EC 2.6.1.36), no gene assigned.
- 2 H2O + 2 ATP + 2 L-glutamine zwitterion + cobyrinate ⇌ 3 H(+) + 2 ADP + 2 L-glutamate + 2 phosphate + cob(II)yrinic acid a,c diamide(4-) in the intracellular. MNXR63614_i (EC 6.3.5.11), no gene assigned.
- 3 H(+) + flavin mononucleotide + 2 cob(I)yrinate a,c-diamide ⇌ FMNH2 + 2 cob(II)yrinic acid a,c diamide(4-) in the intracellular. MNXR62101_i (EC 1.16.8.1), encoded by MetaCyc_GJIU_1672_MONOMER.
- H(+) + NADH(2-) + FMNH2 + dioxygen ⇌ 5,6-dimethylbenzimidazole + D-erythrose 4-phosphate(2-) + unknown + NAD(+) in the intracellular. MNXR23444_i (EC 1.14.99.40), no gene assigned.
- 3 H(+) + 2 NADH(2-) + L-histidine zwitterion ⇌ L-histidinol(1+) + H2O + 2 NAD(+) in the intracellular. L-Histidinol:NAD+ oxidoreductase (EC 1.1.1.23), encoded by PSHAb0493 or MetaCyc_GJIU_3554_MONOMER.
- H(+) + NADH(2-) + lipoamide ⇌ (R)-dihydrolipoamide + NAD(+) in the intracellular. Dihydrolipoamide:NAD+ oxidoreductase (EC 1.8.1.4), encoded by MetaCyc_GJIU_398_MONOMER or MetaCyc_GJIU_767_MONOMER.
- 5,6,7,8-tetrahydrobiopterin + NAD(+) ⇌ H(+) + NADH(2-) + 7,8-dihydrobiopterin in the intracellular. MNXR37719_i (EC 1.5.1.-), no gene assigned.
- 4a-hydroxytetrahydrobiopterin ⇌ H2O + 7,8-dihydrobiopterin in the intracellular. MNXR37718_i (EC 4.2.1.96), encoded by MetaCyc_GJIU_2094_MONOMER.
- H(+) + NADH(2-) + a [2-oxoglutarate dehydrogenase E2 protein] N6-lipoyl-L-lysine ⇌ a [2-oxoglutarate dehydrogenase E2 protein] N6-dihydrolipoyl-L-lysine + NAD(+) in the intracellular. MNXR22917_i (EC 1.8.1.4), encoded by MetaCyc_GJIU_398_MONOMER or MetaCyc_GJIU_767_MONOMER.
- H(+) + a [2-oxoglutarate dehydrogenase E2 protein] N6-dihydrolipoyl-L-lysine + succinyl-CoA ⇌ CoA + a [2-oxoglutarate dehydrogenase E2 protein] N6-S-succinyldihydrolipoyl-L-lysine in the intracellular. MNXR63852_i (EC 2.3.1.61), encoded by MetaCyc_GJIU_1679_MONOMER.
- 2 H(+) + a [2-oxoglutarate dehydrogenase E2 protein] N6-lipoyl-L-lysine + 2-oxoglutarate ⇌ a [2-oxoglutarate dehydrogenase E2 protein] N6-S-succinyldihydrolipoyl-L-lysine + CO(2) in the intracellular. MNXR19607_i (EC 1.2.4.2), encoded by MetaCyc_GJIU_1680_MONOMER.
- D-threo-isocitrate(3-) + NADP(+) ⇌ CO(2) + 2-oxoglutarate + NADPH in the intracellular. MNXR3069_i (EC 1.1.1.42), encoded by MetaCyc_GJIU_1337_MONOMER or MetaCyc_GJIU_1761_MONOMER.
- CO(2) + succinate(2-) + a [procollagen] trans 4-hyroxy-L-proline ⇌ 2-oxoglutarate + dioxygen + procollagen L-proline in the intracellular. MNXR36702_i (EC 1.14.11.2), encoded by MetaCyc_GJIU_2366_MONOMER.
- D-threo-isocitrate(3-) + NAD(+) ⇌ NADH(2-) + CO(2) + 2-oxoglutarate in the intracellular. MNXR3068_i (EC 1.1.1.286, 1.1.1.41), encoded by MetaCyc_GJIU_3526_MONOMER.
- 2-oxoglutarate + aromatic amino acid ⇌ L-glutamate + an aromatic oxo-acid in the intracellular. MNXR61606_i (EC 2.6.1.57), encoded by MetaCyc_GJIU_962_MONOMER.
- H2O + a peptide ⇌ a peptide + L-glutamate in the intracellular. MNXR61765_i (EC 3.4.17.21), encoded by MetaCyc_GJIU_1661_MONOMER.
- H2O + a glutathione-toxin conjugate ⇌ a [Cys-Gly]-S-conjugate + L-glutamate in the intracellular. MNXR35949_i (EC 3.4.19.9), encoded by MetaCyc_GJIU_1599_MONOMER.
- S-alkyl-L-cysteine + glycine ⇌ a [Cys-Gly]-S-conjugate + H2O in the intracellular. MNXR36124_i (EC 3.4.11.2), encoded by MetaCyc_GJIU_1709_MONOMER.
- H2O + 4-hydroxy-2-nonenal-glutathione conjugate ⇌ L-glutamate + 4-hydroxy-2-nonenal-[Cys-Gly] conjugate in the intracellular. MNXR63159_i (EC 3.4.19.9), no gene assigned.
- H2O + 4-hydroxy-2-nonenal-[Cys-Gly] conjugate ⇌ glycine + 4-hydroxy-2-nonenal-[L-Cys] conjugate in the intracellular. MNXR63160_i (EC 3.4.11.2), no gene assigned.
- glycine + a [glycine-cleavage complex H protein] N6-lipoyl-L-lysine ⇌ a [glycine-cleavage complex H protein] N6-aminomethyldihydrolipoyl-L-lysine + CO(2) in the intracellular. MNXR20389_i (EC 1.4.4.2), encoded by MetaCyc_GJIU_2528_MONOMER.
- precorrin-6B + S-adenosyl-L-methionine ⇌ precorrin-7: C44H52N4O14 + S-adenosyl-L-homocysteine + CO(2) + 3 H(+) in the intracellular. RXN-13824, no gene assigned.
- S-adenosyl-L-methionine + peptidyl-glutamate ⇌ a protein-L-glutamate--O5-methyl-ester + S-adenosyl-L-homocysteine in the intracellular. MNXR61903_i (EC 2.1.1.80), encoded by MetaCyc_GJIU_776_MONOMER.
- methanol + peptidyl-glutamate ⇌ a protein-L-glutamate--O5-methyl-ester + H2O in the intracellular. MNXR62022_i (EC 3.1.1.61), encoded by MetaCyc_GJIU_166_MONOMER or MetaCyc_GJIU_818_MONOMER or MetaCyc_GJIU_821_MONOMER or MetaCyc_GJIU_921_MONOMER or MetaCyc_GJIU_1183_MONOMER or MetaCyc_GJIU_1191_MONOMER or MetaCyc_GJIU_1439_MONOMER or MetaCyc_GJIU_1624_MONOMER or MetaCyc_GJIU_1965_MONOMER or MetaCyc_GJIU_2316_MONOMER or MetaCyc_GJIU_2434_MONOMER or MetaCyc_GJIU_2675_MONOMER or MetaCyc_GJIU_2899_MONOMER.
- H(+) + S-adenosyl-L-homocysteine + ubiquinol-10 ⇌ S-adenosyl-L-methionine + 3-demethylubiquinol-10 in the intracellular. MNXR23725_i (EC 2.1.1.64), encoded by MetaCyc_GJIU_1455_MONOMER.
- H(+) + S-adenosyl-L-homocysteine + ubiquinol-8 ⇌ S-adenosyl-L-methionine + 3-demethylubiquinol-8 in the intracellular. MNXR1632_i (EC 2.1.1.64), encoded by MetaCyc_GJIU_1455_MONOMER.
- H2O + 3-demethylubiquinol-8 + an oxidized electron acceptor ⇌ 5-methoxy-2-methyl-3-octaprenylhydroquinone + AH2 + dioxygen in the intracellular. MNXR62055_i (EC 1.14.-.-), encoded by MetaCyc_GJIU_1054_MONOMER.
- H(+) + 5-methoxy-2-methyl-3-octaprenylhydroquinone + S-adenosyl-L-homocysteine ⇌ S-adenosyl-L-methionine + 6-methoxy-2-octaprenylhydroquinone in the intracellular. MNXR36762_i (EC 2.1.1.201), encoded by MetaCyc_GJIU_2978_MONOMER.
- H2O + NADP(+) + 6-methoxy-2-octaprenylhydroquinone ⇌ H(+) + 2-methoxy-6-(all-trans-octaprenyl)phenol + dioxygen + NADPH in the intracellular. MNXR36761_i (EC 1.14.13.-), encoded by MetaCyc_GJIU_575_MONOMER.
- nicotine N(1')-oxide + H2O + NADP(+) ⇌ (S)-nicotine + dioxygen + NADPH in the intracellular. MNXR12304_i (EC 1.14.13.8), encoded by MetaCyc_GJIU_1734_MONOMER.
- H2O + N,N-dimethylaniline N-oxide + NADP(+) ⇌ H(+) + dioxygen + N,N-dimethylaniline + NADPH in the intracellular. N,N-dimethylaniline,NADPH:oxygen oxidoreductase(N-oxide-forming) (EC 1.14.13.8), encoded by MetaCyc_GJIU_1734_MONOMER.
- H2O + NAD(+) + precorrin-3B ⇌ H(+) + NADH(2-) + precorrin-3A(7-) + dioxygen in the intracellular. MNXR37261_i (EC 1.14.13.83), no gene assigned.
- H(+) + NADH(2-) + a [lipoyl-carrier protein] N6-lipoyl-L-lysine ⇌ a [lipoyl-carrier protein] N6-dihydrolipoyl-L-lysine + NAD(+) in the intracellular. MNXR61473_i (EC 1.8.1.4), encoded by MetaCyc_GJIU_398_MONOMER or MetaCyc_GJIU_767_MONOMER.
- 2 H2O + L-1-piperideine-6-carboxylate + NAD(+) ⇌ H(+) + NADH(2-) + L-2-aminoadipate in the intracellular. MNXR23091_i (EC 1.2.1.-), encoded by MetaCyc_GJIU_2720_MONOMER.
- 2 H(+) + NADH(2-) + urate ⇌ 9H-xanthine + H2O + NAD(+) in the intracellular. MNXR26379_i (EC 1.17.1.4), no gene assigned.
- H(+) + NADH(2-) + 3-dehydrocholate ⇌ isocholate + NAD(+) in the intracellular. MNXR21503_i, no gene assigned.
- H(+) + NADH(2-) + 3-dehydrocholate ⇌ cholate + NAD(+) in the intracellular. MNXR21502_i (EC 1.1.1.-), no gene assigned.
- H(+) + 3alpha,7alpha-dihydroxy-12-oxo-5beta-cholanate + NADPH ⇌ cholate + NADP(+) in the intracellular. 3alpha,7alpha,12alpha-trihydroxy-5beta-cholanate:NADP+ 12-oxidoreductase (EC 1.1.1.176), no gene assigned.
- H(+) + NADH(2-) + 3alpha,12alpha-dihydroxy-7-oxo-5beta-cholanate ⇌ cholate + NAD(+) in the intracellular. 3alpha,7alpha,12alpha-Trihydroxy-5beta-cholanate:NAD+ 7-oxidoreductase (EC 1.1.1.159), encoded by MetaCyc_GJIU_2186_MONOMER.
- H2O + fluoroacetaldehyde + NAD(+) ⇌ 2 H(+) + NADH(2-) + fluoroacetate in the intracellular. fluoroacetaldehyde:NAD+ oxidoreductase (EC 1.2.1.69), no gene assigned.
- H(+) + NADH(2-) + 2-methylbutanal ⇌ 2-methylbutan-1-ol + NAD(+) in the intracellular. MNXR22908_i (EC 1.1.1.1), encoded by MetaCyc_GJIU_586_MONOMER or MetaCyc_GJIU_3572_MONOMER or MetaCyc_GJIU_1523_MONOMER or MetaCyc_GJIU_2270_MONOMER.
- H(+) + NADH(2-) + isobutyraldehyde ⇌ isobutanol + NAD(+) in the intracellular. MNXR22890_i (EC 1.1.1.1), encoded by MetaCyc_GJIU_586_MONOMER or MetaCyc_GJIU_3572_MONOMER or MetaCyc_GJIU_1523_MONOMER or MetaCyc_GJIU_2270_MONOMER.
- H(+) + NADH(2-) + 3-indoleglycolaldehyde ⇌ NAD(+) + indole-3-glycol in the intracellular. MNXR22689_i (EC 1.1.1.1), encoded by MetaCyc_GJIU_586_MONOMER or MetaCyc_GJIU_3572_MONOMER or MetaCyc_GJIU_1523_MONOMER or MetaCyc_GJIU_2270_MONOMER.
- H(+) + NADH(2-) + (5-hydroxyindol-3-yl)acetaldehyde ⇌ NAD(+) + 5-hydroxytryptophol in the intracellular. MNXR21032_i (EC 1.1.1.1), encoded by MetaCyc_GJIU_586_MONOMER or MetaCyc_GJIU_3572_MONOMER or MetaCyc_GJIU_1523_MONOMER or MetaCyc_GJIU_2270_MONOMER.
- H(+) + NADH(2-) + 3-methylbutanal ⇌ isoamylol + NAD(+) in the intracellular. 3-Methylbutanol:NAD(P) oxidoreductase (EC 1.1.1.1, 1.1.1.265), encoded by MetaCyc_GJIU_586_MONOMER or MetaCyc_GJIU_3572_MONOMER or MetaCyc_GJIU_1523_MONOMER or MetaCyc_GJIU_2270_MONOMER.
- phytol + NAD(+) ⇌ phytenal: C20H38O + NADH(2-) + H(+) in the intracellular. RXN66-478, encoded by MetaCyc_GJIU_586_MONOMER or MetaCyc_GJIU_3572_MONOMER or MetaCyc_GJIU_1523_MONOMER or MetaCyc_GJIU_2270_MONOMER.
- H(+) + NADH(2-) + 3-methoxy-4-hydroxyphenylglycolaldehyde ⇌ 3-methoxy-4-hydroxyphenylglycol + NAD(+) in the intracellular. MNXR21100_i (EC 1.1.1.1), encoded by MetaCyc_GJIU_586_MONOMER or MetaCyc_GJIU_3572_MONOMER or MetaCyc_GJIU_1523_MONOMER or MetaCyc_GJIU_2270_MONOMER.
- H(+) + NADH(2-) + ketone ⇌ a secondary alcohol + NAD(+) in the intracellular. Secondary_alcohol:NAD+ oxidoreductase (EC 1.1.1.1, 1.1.1.-), encoded by MetaCyc_GJIU_586_MONOMER or MetaCyc_GJIU_3572_MONOMER or MetaCyc_GJIU_1523_MONOMER or MetaCyc_GJIU_2270_MONOMER.
- H(+) + NADH(2-) + 3-methylthiopropanal ⇌ 3-methylthiopropanol + NAD(+) in the intracellular. MNXR22914_i (EC 1.1.1.1), encoded by MetaCyc_GJIU_586_MONOMER or MetaCyc_GJIU_3572_MONOMER or MetaCyc_GJIU_1523_MONOMER or MetaCyc_GJIU_2270_MONOMER.
- H(+) + NADH(2-) + D-mannopyranose ⇌ D-mannitol + NAD(+) in the intracellular. mannitol:NAD+ 1-oxidoreductase (EC 1.1.1.255), encoded by MetaCyc_GJIU_2265_MONOMER.
- H(+) + NADH(2-) + isobutyryl-CoA ⇌ CoA + isobutyraldehyde + NAD(+) in the intracellular. MNXR63156_i (EC 1.2.1.10), encoded by MetaCyc_GJIU_2199_MONOMER.
- H(+) + 3-methyl-2-oxobutanoate ⇌ CO(2) + isobutyraldehyde in the intracellular. MNXR22886_i (EC 4.1.1.72), encoded by MetaCyc_GJIU_3525_MONOMER.
- 2 H(+) + S-adenosyl-L-methionine + cobalt-precorrin-7 ⇌ CO(2) + S-adenosyl-L-homocysteine + cobalt-precorrin-8x in the intracellular. MNXR9219_i (EC 2.1.1.196), encoded by MetaCyc_GJIU_215_MONOMER.
- cobalt-precorrin-8x ⇌ cobyrinate in the intracellular. MNXR37818_i, no gene assigned.
- H(+) + an ubiquinol + S-adenosyl-L-homocysteine ⇌ S-adenosyl-L-methionine + a demethylated ubiquinol in the intracellular. MNXR21696_i (EC 2.1.1.64), encoded by MetaCyc_GJIU_1455_MONOMER.
- H(+) + ubiquinol-7 + S-adenosyl-L-homocysteine ⇌ S-adenosyl-L-methionine + 3-demethylubiquinol-7 in the intracellular. MNXR23718_i (EC 2.1.1.64), no gene assigned.
- H(+) + S-adenosyl-L-homocysteine + ubiquinol-9 ⇌ S-adenosyl-L-methionine + 3-demethylubiquinol-9 in the intracellular. MNXR35271_i (EC 2.1.1.64), no gene assigned.
- H(+) + S-adenosyl-L-homocysteine + ubiquinol-6 ⇌ S-adenosyl-L-methionine + 3-demethylubiquinol-6 in the intracellular. MNXR13760_i (EC 2.1.1.64), encoded by MetaCyc_GJIU_1455_MONOMER.
- 5'-deoxy-5'-fluoroadenosine + L-methionine zwitterion ⇌ S-adenosyl-L-methionine + fluoride in the intracellular. S-adenosyl-L-methionine:fluoride adenosyltransferase (EC 2.5.1.63), no gene assigned.
- H(+) + S-adenosyl-L-homocysteine + a protein L-β-isoaspartate α-methyl ester ⇌ S-adenosyl-L-methionine + a [protein]-L-β-isoaspartate in the intracellular. MNXR19361_i (EC 2.1.1.77), encoded by MetaCyc_GJIU_698_MONOMER.
- precorrin-7: C44H52N4O14 + S-adenosyl-L-methionine ⇌ precorrin-8X(7-) + S-adenosyl-L-homocysteine + 2 H(+) in the intracellular. RXN-13826, no gene assigned.
- H(+) + S-adenosyl-L-homocysteine + tRNA containing 5-methylaminomethyl-2-thiouridylate ⇌ S-adenosyl-L-methionine + a tRNA containing 5-aminomethyl-2-thiouridine in the intracellular. S-adenosyl-L-methionine:tRNA 5-methylaminomethyl-2-thiouridine methyltransferase (EC 2.1.1.61), encoded by MetaCyc_GJIU_1725_MONOMER.
- H(+) + S-adenosyl-L-homocysteine + acetate + precorrin-6A ⇌ precorrin-5(8-) + S-adenosyl-L-methionine + H2O in the intracellular. MNXR32316_i (EC 2.1.1.152), no gene assigned.
- 2 H(+) + precorrin-4(8-) + S-adenosyl-L-homocysteine ⇌ S-adenosyl-L-methionine + precorrin-3B in the intracellular. MNXR36765_i (EC 2.1.1.131), no gene assigned.
- H(+) + precorrin-3A(7-) + S-adenosyl-L-homocysteine ⇌ S-adenosyl-L-methionine + precorrin-2(7-) in the intracellular. MNXR4115_i (EC 2.1.1.130), encoded by MetaCyc_GJIU_215_MONOMER.
- 4 H(+) + cobalt-precorrin-2 ⇌ precorrin-2(7-) + Co(2+) in the intracellular. MNXR63613_i (EC 4.99.1.3), no gene assigned.
- S-adenosyl-L-homocysteine + precorrin-2(7-) ⇌ S-adenosyl-L-methionine + precorrin-1(8-) in the intracellular. MNXR6043_i (EC 2.1.1.107), encoded by MetaCyc_GJIU_101_MONOMER or MetaCyc_GJIU_215_MONOMER.
- H(+) + S-adenosyl-L-homocysteine + precorrin-1(8-) ⇌ S-adenosyl-L-methionine + uroporphyrinogen III(8-) in the intracellular. S-adenosyl-L-methionine:uroporphyrinogen-III C-methyltransferase (EC 2.1.1.107), encoded by MetaCyc_GJIU_101_MONOMER or MetaCyc_GJIU_215_MONOMER.
- H(+) + S-adenosyl-L-homocysteine + cobalt-precorrin-7 ⇌ S-adenosyl-L-methionine + cobalt-precorrin-6B in the intracellular. MNXR17541_i (EC 2.1.1.-), encoded by MetaCyc_GJIU_215_MONOMER.
- H(+) + cobalt-precorrin-6A + NADPH ⇌ cobalt-precorrin-6B + NADP(+) in the intracellular. MNXR1262_i, no gene assigned.
- H(+) + oxalatosuccinate(3-) + NADPH ⇌ D-threo-isocitrate(3-) + NADP(+) in the intracellular. MNXR5632_i (EC 1.1.1.-, 1.1.1.42), encoded by MetaCyc_GJIU_1337_MONOMER or MetaCyc_GJIU_1761_MONOMER.
- H2O + cis-aconitate(3-) ⇌ D-threo-isocitrate(3-) in the intracellular. MNXR444_i (EC 4.2.1.3), encoded by MetaCyc_GJIU_162_MONOMER or MetaCyc_GJIU_186_MONOMER or MetaCyc_GJIU_1809_MONOMER.
- citrate ⇌ D-threo-isocitrate(3-) in the intracellular. RXN-14047, encoded by MetaCyc_GJIU_162_MONOMER or MetaCyc_GJIU_186_MONOMER or MetaCyc_GJIU_1809_MONOMER.
- D-threo-isocitrate(3-) ⇌ succinate(2-) + glyoxylate in the intracellular. MNXR3074_i (EC 4.1.3.1), encoded by MetaCyc_GJIU_3136_MONOMER.
- H(+) + 2-iminoacetate + H2O ⇌ NH4(+) + glyoxylate in the intracellular. MNXR62931_i (EC 1.4.3.19), no gene assigned.
- 2 H(+) + carbamoyl phosphate(2-) + 2 ADP + phosphate ⇌ NH4(+) + 2 ATP + bicarbonate in the intracellular. R07641 (EC 6.3.4.16, 6.3.5.5), encoded by MetaCyc_GJIU_1262_MONOMER or MetaCyc_GJIU_1263_MONOMER.
- oxaloacetate + phosphate ⇌ bicarbonate + phosphoenolpyruvate in the intracellular. MNXR6776_i (EC 4.1.1.31), encoded by MetaCyc_GJIU_3378_MONOMER.
- H(+) + ADP + phosphate + malonyl-CoA ⇌ acetyl-CoA(4-) + ATP + bicarbonate in the intracellular. MNXR61852_i (EC 6.4.1.2), encoded by MetaCyc_GJIU_269_MONOMER or MetaCyc_GJIU_270_MONOMER or MetaCyc_GJIU_2066_MONOMER or MetaCyc_GJIU_2131_MONOMER.
- H(+) + a carboxylated-biotinylated [BCCP dimer] + ADP + phosphate ⇌ ATP + bicarbonate + a biotinylated [BCCP dimer] in the intracellular. MNXR20175_i (EC 6.3.4.14), no gene assigned.
- H(+) + NADH(2-) + bicarbonate + propanoyl-CoA ⇌ CoA + H2O + 2-methyl-3-oxopropanoate + NAD(+) in the intracellular. MNXR61460_i (EC 1.2.1.27), encoded by MetaCyc_GJIU_1490_MONOMER.
- DNA + NAD(+) + (deoxynucleotides)(m) ⇌ AMP + beta-nicotinamide D-ribonucleotide + (deoxynucleotides)(m) in the intracellular. MNXR61938_i (EC 6.5.1.2), encoded by MetaCyc_GJIU_1097_MONOMER.
- diphosphate(3-) + AMP + deoxyribonucleotide ⇌ deoxyribonucleotide + ATP + (deoxynucleotides)(m) in the intracellular. MNXR61937_i (EC 6.5.1.1), encoded by MetaCyc_GJIU_2234_MONOMER.
- H(+) + NADH(2-) + acetyl-CoA(4-) + NADPH + malonyl-CoA ⇌ CoA + CO(2) + acyl-CoA + NADP(+) + NAD(+) in the intracellular. MNXR61944_i (EC 2.3.1.86), encoded by MetaCyc_GJIU_905_MONOMER or MetaCyc_GJIU_1428_MONOMER or MetaCyc_GJIU_2189_MONOMER.
- diphosphate(3-) + AMP + acyl-CoA ⇌ CoA + ATP + oleate in the intracellular. MNXR22988_i (EC 6.2.1.3), encoded by MetaCyc_GJIU_3563_MONOMER.
- 2 H2O + linoleate + an oxidized electron acceptor ⇌ AH2 + oleate + dioxygen in the intracellular. MNXR58323_i (EC 1.14.19.-, 1.14.19.6), encoded by MetaCyc_GJIU_1303_MONOMER.
- AH2 + fumarate(2-) ⇌ succinate(2-) + an oxidized electron acceptor in the intracellular. succinate:acceptor oxidoreductase (EC 1.3.99.1), encoded by PSHAa1648 or PSHAa1649 or PSHAa1650 or PSHAa1651 or MetaCyc_GJIU_1681_MONOMER or MetaCyc_GJIU_1682_MONOMER or MetaCyc_GJIU_1683_MONOMER or MetaCyc_GJIU_1684_MONOMER.
- 2 H(+) + 2-iminoacetate + 5'-deoxyadenosine + L-methionine zwitterion + 4-methylphenol + an oxidized electron acceptor ⇌ S-adenosyl-L-methionine + AH2 + L-tyrosine zwitterion in the intracellular. MNXR57578_i (EC 4.1.99.19), no gene assigned.
- 3-oxosteroid + an oxidized electron acceptor ⇌ a 3-oxo-D1-steroid + AH2 in the intracellular. MNXR61632_i (EC 1.3.99.4), encoded by MetaCyc_GJIU_2190_MONOMER.
- an oxidized electron acceptor + cholest-4-en-3-one ⇌ cholest-dien-3-one + AH2 in the intracellular. MNXR62664_i (EC 1.3.99.4), encoded by MetaCyc_GJIU_2190_MONOMER.
- 3-oxo-23,24-bisnorchol-4-en-22-oyl-CoA + an oxidized electron acceptor ⇌ 3-one-23,24-bisnorchol-1,4-dien-22-yl-CoA + AH2 in the intracellular. MNXR62676_i (EC 1.3.99.4), encoded by MetaCyc_GJIU_2190_MONOMER.
- H(+) + NADH(2-) + an oxidized electron acceptor ⇌ AH2 + NAD(+) in the intracellular. NADH:acceptor oxidoreductase (EC 1.6.99.3, 1.6.99.5), encoded by MetaCyc_GJIU_1011_MONOMER or MetaCyc_GJIU_1013_MONOMER or MetaCyc_GJIU_2819_MONOMER or MetaCyc_GJIU_3191_MONOMER.
- 2 H(+) + ascorbate + an oxidized electron acceptor ⇌ AH2 + Ascorbate radical in the intracellular. MNXR62255_i, no gene assigned.
- H(+) + 2-acetyllactate + an oxidized electron acceptor ⇌ CO(2) + butane-2,3-dione + AH2 in the intracellular. MNXR63289_i, no gene assigned.
- AH2 + (2E)-3-[(3aS,4S,5R,7aS)-5-hydroxy-7a-methyl-1-oxo-octahydro-1H-inden-4-yl]prop-2-enoyl-CoA ⇌ 5-hydroxy-3-[(3aS,4S,5R,7aS)-7a-methyl-1,5-dioxo-octahydro-1H-inden-4-yl]propanoyl-CoA + an oxidized electron acceptor in the intracellular. MNXR62680_i (EC 1.3.99.-), encoded by MetaCyc_GJIU_2187_MONOMER.
- H(+) + NADPH + 3-[(3aS,4S,7aS)-7a-methyl-1,5-dioxo-octahydro-1H-inden-4-yl]propanoyl-CoA ⇌ 5-hydroxy-3-[(3aS,4S,5R,7aS)-7a-methyl-1,5-dioxo-octahydro-1H-inden-4-yl]propanoyl-CoA + NADP(+) in the intracellular. MNXR22342_i (EC 1.1.1.145), no gene assigned.
- H(+) + NADPH + a trans-2,trans-4-dienoyl-CoA ⇌ a trans-2-enoyl-CoA + NADP(+) in the intracellular. MNXR22990_i (EC 1.3.1.34), encoded by MetaCyc_GJIU_901_MONOMER or MetaCyc_GJIU_1444_MONOMER.
- H2O + a trans-2-enoyl-CoA ⇌ a (3S)-3-hydroxyacyl-CoA in the intracellular. MNXR20333_i (EC 4.2.1.17, 4.2.1.74), encoded by MetaCyc_GJIU_726_MONOMER or MetaCyc_GJIU_891_MONOMER or MetaCyc_GJIU_911_MONOMER or MetaCyc_GJIU_913_MONOMER or MetaCyc_GJIU_1485_MONOMER or MetaCyc_GJIU_1492_MONOMER or MetaCyc_GJIU_1493_MONOMER or MetaCyc_GJIU_2536_MONOMER.
- a (3R)-3-hydroxyacyl-CoA ⇌ a (3S)-3-hydroxyacyl-CoA in the intracellular. MNXR20609_i (EC 5.1.2.3), encoded by MetaCyc_GJIU_11_MONOMER.
- H(+) + NADH(2-) + 3-oxo-fatty acyl-CoA(4-) ⇌ a (3S)-3-hydroxyacyl-CoA + NAD(+) in the intracellular. MNXR61444_i (EC 1.1.1.211, 1.1.1.35), encoded by MetaCyc_GJIU_11_MONOMER or MetaCyc_GJIU_973_MONOMER.
- H(+) + NADH(2-) + 3-oxodecanoyl-CoA ⇌ (S)-3-hydroxydecanoyl-CoA + NAD(+) in the intracellular. MNXR62610_i (EC 1.1.1.35), encoded by MetaCyc_GJIU_11_MONOMER or MetaCyc_GJIU_973_MONOMER.
- H(+) + NADH(2-) + 3-oxohexanoyl-CoA ⇌ (S)-3-hydroxyhexanoyl-CoA + NAD(+) in the intracellular. MNXR62629_i (EC 1.1.1.35), encoded by MetaCyc_GJIU_11_MONOMER or MetaCyc_GJIU_973_MONOMER.
- H(+) + NADH(2-) + 4-hydroxybenzoyl-acetyl-CoA ⇌ 3-(4-hydroxyphenyl)-3-hydroxy-propionyl-CoA + NAD(+) in the intracellular. MNXR21331_i (EC 1.1.1.35), encoded by MetaCyc_GJIU_11_MONOMER or MetaCyc_GJIU_973_MONOMER.
- H2O + 4-coumaroyl-CoA ⇌ 3-(4-hydroxyphenyl)-3-hydroxy-propionyl-CoA in the intracellular. MNXR21330_i (EC 4.2.1.17), encoded by MetaCyc_GJIU_726_MONOMER or MetaCyc_GJIU_891_MONOMER or MetaCyc_GJIU_911_MONOMER or MetaCyc_GJIU_913_MONOMER or MetaCyc_GJIU_1485_MONOMER or MetaCyc_GJIU_1492_MONOMER or MetaCyc_GJIU_1493_MONOMER or MetaCyc_GJIU_2536_MONOMER.